Cardiolipin Biosynthesis CL(14:0/21:0/i-22:0/24:0) (SMP0276872)

Organism: Mus musculus
Category: Metabolite Pathway / Metabolic
Propagated by homology from SMP0202478

Summary:
Cardiolipin (CL) is an important component of the inner mitochondrial membrane where it constitutes about 20% of the total lipid composition. It is essential for the optimal function of numerous enzymes that are involved in mitochondrial energy metabolism (Wikipedia). Cardiolipin biosynthesis occurs mainly in the mitochondria, but there also exists an alternative synthesis route for CDP-diacylglycerol that takes place in the endoplasmic reticulum. This second route may supplement this pathway. All membrane-localized enzymes are coloured dark green in the image. First, dihydroxyacetone phosphate (or glycerone phosphate) from glycolysis is used by the cytosolic enzyme glycerol-3-phosphate dehydrogenase [NAD(+)] to synthesize sn-glycerol 3-phosphate. Second, the mitochondrial outer membrane enzyme glycerol-3-phosphate acyltransferase esterifies an acyl-group to the sn-1 position of sn-glycerol 3-phosphate to form 1-acyl-sn-glycerol 3-phosphate (lysophosphatidic acid or LPA). Third, the enzyme 1-acyl-sn-glycerol-3-phosphate acyltransferase converts LPA into phosphatidic acid (PA or 1,2-diacyl-sn-glycerol 3-phosphate) by esterifying an acyl-group to the sn-2 position of the glycerol backbone. PA is then transferred to the inner mitochondrial membrane to continue cardiolipin synthesis. Fourth, magnesium-dependent phosphatidate cytidylyltransferase catalyzes the conversion of PA into CDP-diacylglycerol. Fifth, CDP-diacylglycerol--glycerol-3-phosphate 3-phosphatidyltransferase synthesizes phosphatidylglycerophosphate (PGP). Sixth, phosphatidylglycerophosphatase and protein-tyrosine phosphatase dephosphorylates PGP to form phosphatidylglycerol (PG). Last, cardiolipin synthase catalyzes the synthesis of cardiolipin by transferring a phosphatidyl group from a second CDP-diacylglycerol to PG. It requires a divalent metal cation cofactor.

References:
PMID 3027100, PMID 3755721, PMID 3015943, PMID 1721057, PMID 16682971, PMID 16141072